Transport, Outer Membrane Porin in Desulfovibrio legallii KHC7
Subsystem of EMBL GEMs Desulfovibrio legallii KHC7, a genome-scale metabolic model of Desulfovibrio legallii KHC7. It holds 62 reactions and 2 genes.
The model file names no subsystems; reactions are grouped by the subsystem or pathway that their identifiers have in BiGG, VMH, KEGG or MetaCyc, so a group may be only a fragment of its pathway.

1. LalaDgluMdap (tripeptide) transport via diffusion (extracellular to periplasm) (3PEPTtex)
   L-alanine-D-glutamate-meso-2,6-diaminoheptanedioate [extracellular space] ⇌ L-alanine-D-glutamate-meso-2,6-diaminoheptanedioate [periplasm]

2. 4-hydroxy-benzyl alcohol transport via diffusion (extracellular to periplasm) (4HBAtex)
   4-Hydroxy-benzyl alcohol [extracellular space] ⇌ 4-Hydroxy-benzyl alcohol [periplasm]
   Genes: WP_092152495.1 or WP_092154096.1

3. Acetate transport via diffusion (extracellular to periplasm) (ACtex)
   Acetate [extracellular space] ⇌ Acetate [periplasm]
   Genes: WP_092152495.1 or WP_092154096.1

4. Adenine transport via diffusion (extracellular to periplasm) (ADEtex)
   Adenine [extracellular space] ⇌ Adenine [periplasm]

5. Agmatine transport via diffusion (extracellular to periplasm) (AGMtex)
   Agmatine [extracellular space] ⇌ Agmatine [periplasm]

6. D-alanyl-D-alanine (DalaDala) transport via diffusion (extracellular to periplasm) (ALAALAtex)
   D-Alanyl-D-alanine [extracellular space] ⇌ D-Alanyl-D-alanine [periplasm]

7. GlcNAc-anhMurNAc transport via diffusion (extracellular to periplasm) (ANHGMtex)
   N-Acetyl-D-glucosamine(anhydrous)N-Acetylmuramic acid [extracellular space] ⇌ N-Acetyl-D-glucosamine(anhydrous)N-Acetylmuramic acid [periplasm]

8. L-asparagine transport via diffusion (extracellular to periplasm) (ASNtex)
   L-Asparagine [extracellular space] ⇌ L-Asparagine [periplasm]

9. Arsenite transport via diffusion (extracellular to periplasm) (ASO3tex)
   Arsenite [extracellular space] ⇌ Arsenite [periplasm]

10. Butyrate transport via diffusion (extracellular to periplasm) (BUTtex)
   Butyrate (n-C4:0) [extracellular space] ⇌ Butyrate (n-C4:0) [periplasm]
   Genes: WP_092152495.1 or WP_092154096.1

11. Calcium (Ca+2) transport via diffusion (extracellular to periplasm) (CA2tex), EC 3.6.3.8
   Calcium [extracellular space] ⇌ Calcium [periplasm]
   Genes: WP_092152495.1 or WP_092154096.1

12. Cadmium (Cd+2) transport via diffusion (extracellular to periplasm) (CD2tex)
   Cadmium [extracellular space] ⇌ Cadmium [periplasm]
   Genes: WP_092152495.1 or WP_092154096.1

13. Citrate transport via diffusion (extracellular to periplasm) (CITtex)
   Citrate [extracellular space] ⇌ Citrate [periplasm]

14. Chloride (Cl-1) transport via diffusion (extracellular to periplasm) (CLtex)
   Chloride [extracellular space] ⇌ Chloride [periplasm]
   Genes: WP_092152495.1 or WP_092154096.1

15. CO2 transport via diffusion (extracellular to periplasm) (CO2tex)
   CO2 [extracellular space] ⇌ CO2 [periplasm]
   Genes: WP_092152495.1 or WP_092154096.1

16. Cobalt (Co+2) transport via diffusion (extracellular to periplasm) (COBALT2tex)
   Co2+ [extracellular space] ⇌ Co2+ [periplasm]
   Genes: WP_092152495.1 or WP_092154096.1

17. Copper (Cu+2) transport via diffusion (extracellular to periplasm) (CU2tex)
   Cu2+ [extracellular space] ⇌ Cu2+ [periplasm]
   Genes: WP_092152495.1 or WP_092154096.1

18. L-cysteine transport via diffusion (extracellular to periplasm) (CYStex)
   L-Cysteine [extracellular space] ⇌ L-Cysteine [periplasm]

19. Decanoate transport via diffusion (extracellular to periplasm) (DCAtex)
   Decanoate (n-C10:0) [extracellular space] ⇌ Decanoate (n-C10:0) [periplasm]

20. D-lactate transport via diffusion (extracellular to periplasm) (D_LACtex)
   D-Lactate [extracellular space] ⇌ D-Lactate [periplasm]

21. Ethanol transport via diffusion (extracellular to periplasm) (ETOHtex)
   Ethanol [extracellular space] ⇌ Ethanol [periplasm]
   Genes: WP_092152495.1 or WP_092154096.1

22. Iron (II) transport via diffusion (extracellular to periplasm) (FE2tex)
   Fe2+ [extracellular space] ⇌ Fe2+ [periplasm]
   Genes: WP_092152495.1 or WP_092154096.1

23. Formate transport via diffusion (extracellular to periplasm) (FORtex)
   Formate [extracellular space] ⇌ Formate [periplasm]
   Genes: WP_092152495.1 or WP_092154096.1

24. Glycero-3-phosphoethanolamine transport via diffusion (extracellular to periplasm) (G3PEtex)
   Sn-Glycero-3-phosphoethanolamine [extracellular space] ⇌ Sn-Glycero-3-phosphoethanolamine [periplasm]

25. D-glucuronat transport via diffusion (extracellular to periplasm) (GLCURtex)
   D-Glucuronate [extracellular space] ⇌ D-Glucuronate [periplasm]
   Genes: WP_092152495.1 or WP_092154096.1

26. L-glutamine transport via diffusion (extracellular to periplasm) (GLNtex)
   L-Glutamine [extracellular space] ⇌ L-Glutamine [periplasm]

27. Glycerol transport via diffusion (extracellular to periplasm) (GLYCtex)
   Glycerol [extracellular space] ⇌ Glycerol [periplasm]
   Genes: WP_092152495.1 or WP_092154096.1

28. H2O transport via diffusion (extracellular to periplasm) (H2Otex)
   H2O [extracellular space] ⇌ H2O [periplasm]
   Genes: WP_092152495.1 or WP_092154096.1 (can also be spontaneous)

29. H2s transport via diffusion (extracellular to periplasm) (H2Stex)
   Hydrogen sulfide [extracellular space] ⇌ Hydrogen sulfide [periplasm]

30. Hydrogen transport via diffusion (extracellular to periplasm) (H2tex)
   H2 [extracellular space] ⇌ H2 [periplasm]
   Genes: WP_092152495.1 or WP_092154096.1

31. Proton transport via diffusion (extracellular to periplasm) (Htex)
   H+ [extracellular space] ⇌ H+ [periplasm]
   Genes: WP_092152495.1 or WP_092154096.1

32. Hypoxanthine transport via diffusion (extracellular to periplasm) (HYXNtex)
   Hypoxanthine [extracellular space] ⇌ Hypoxanthine [periplasm]
   Genes: WP_092152495.1 or WP_092154096.1

33. L-isoleucine transport via diffusion (extracellular to periplasm) (ILEtex)
   L-Isoleucine [extracellular space] ⇌ L-Isoleucine [periplasm]
   Genes: WP_092152495.1 or WP_092154096.1

34. Inositol transport via diffusion (extracellular to periplasm) (INSTtex)
   Myo-Inositol [extracellular space] ⇌ Myo-Inositol [periplasm]

35. Potassium transport via diffusion (extracellular to periplasm) (Ktex)
   Potassium [extracellular space] ⇌ Potassium [periplasm]
   Genes: WP_092152495.1 or WP_092154096.1

36. L-leucine transport via diffusion (extracellular to periplasm) (LEUtex)
   L-Leucine [extracellular space] ⇌ L-Leucine [periplasm]
   Genes: WP_092152495.1 or WP_092154096.1

37. L-lactate transport via diffusion (extracellular to periplasm) (L_LACtex)
   L-Lactate [extracellular space] ⇌ L-Lactate [periplasm]

38. L-lysine transport via diffusion (extracellular to periplasm) (LYStex)
   L-Lysine [extracellular space] ⇌ L-Lysine [periplasm]
   Genes: WP_092152495.1 or WP_092154096.1

39. Malate transport via diffusion (extracellular to periplasm) (MALtex)
   L-Malate [extracellular space] ⇌ L-Malate [periplasm]

40. Methanol transport via diffusion (extracellular to periplasm) (MEOHtex)
   Methanol [extracellular space] ⇌ Methanol [periplasm]
   Genes: WP_092152495.1 or WP_092154096.1

41. Magnesium (Mg+2) transport via diffusion (extracellular to periplasm) (MG2tex)
   Magnesium [extracellular space] ⇌ Magnesium [periplasm]
   Genes: WP_092152495.1 or WP_092154096.1

42. Manganese (Mn+2) transport via diffusion (extracellular to periplasm) (MNtex)
   Mn2+ [extracellular space] ⇌ Mn2+ [periplasm]
   Genes: WP_092152495.1 or WP_092154096.1

43. Sodium transport via diffusion (extracellular to periplasm) (NAtex)
   Sodium [extracellular space] ⇌ Sodium [periplasm]
   Genes: WP_092152495.1 or WP_092154096.1

44. Ammonia transport via diffusion (extracellular to periplasm) (NH4tex)
   Ammonium [extracellular space] ⇌ Ammonium [periplasm]
   Genes: WP_092152495.1 or WP_092154096.1 (can also be spontaneous)

45. Nickel transport via diffusion (extracellular to periplasm) (NI2tex)
   Nickel [extracellular space] ⇌ Nickel [periplasm]
   Genes: WP_092152495.1 or WP_092154096.1

46. Nitrite transport via diffusion (extracellular to periplasm) (NO2tex)
   Nitrite [extracellular space] ⇌ Nitrite [periplasm]
   Genes: WP_092152495.1 or WP_092154096.1

47. Nitrate transport via diffusion (extracellular to periplasm) (NO3tex)
   Nitrate [extracellular space] ⇌ Nitrate [periplasm]
   Genes: WP_092152495.1 or WP_092154096.1

48. Octanoate transport via diffusion (extracellular to periplasm) (OCTAtex)
   Octanoate (n-C8:0) [extracellular space] ⇌ Octanoate (n-C8:0) [periplasm]

49. L-phenylalanine transport via diffusion (extracellular to periplasm) (PHEtex)
   L-Phenylalanine [extracellular space] ⇌ L-Phenylalanine [periplasm]

50. Phosphate transport via diffusion (extracellular to periplasm) (PItex)
   Phosphate [extracellular space] ⇌ Phosphate [periplasm]
   Genes: WP_092152495.1 or WP_092154096.1

51. Propionate transport via diffusion (PPAtex)
   Propionate (n-C3:0) [extracellular space] ⇌ Propionate (n-C3:0) [periplasm]
   Genes: WP_092152495.1 or WP_092154096.1

52. L-proline transport via diffusion (extracellular to periplasm) (PROtex)
   L-Proline [extracellular space] ⇌ L-Proline [periplasm]

53. Pyruvate transport via diffusion (extracellular to periplasm) (PYRtex)
   Pyruvate [extracellular space] ⇌ Pyruvate [periplasm]
   Genes: WP_092152495.1 or WP_092154096.1

54. Sulfite transport via diffusion (extracellular to periplasm) (SO3tex)
   Sulfite [extracellular space] ⇌ Sulfite [periplasm]
   Genes: WP_092152495.1 or WP_092154096.1

55. Sulfate transport via diffusion (extracellular to periplasm) (SO4tex)
   Sulfate [extracellular space] ⇌ Sulfate [periplasm]
   Genes: WP_092152495.1 or WP_092154096.1

56. Spermidine transport via diffusion (extracellular to periplasm) (SPMDtex)
   Spermidine [extracellular space] ⇌ Spermidine [periplasm]

57. Succinate transport via diffusion (extracellular to periplasm) (SUCCtex)
   Succinate [extracellular space] ⇌ Succinate [periplasm]

58. Taurine transport via diffusion (extracellular to periplasm) (TAURtex)
   Taurine [extracellular space] ⇌ Taurine [periplasm]
   Genes: WP_092152495.1 or WP_092154096.1

59. L-tryptophan transport via diffusion (extracellular to periplasm) (TRPtex)
   L-Tryptophan [extracellular space] ⇌ L-Tryptophan [periplasm]

60. Thiosulfate transport via diffusion (extracellular to periplasm) (TSULtex)
   Thiosulfate [extracellular space] ⇌ Thiosulfate [periplasm]
   Genes: WP_092152495.1 or WP_092154096.1

61. L-valine transport via diffusion (extracellular to periplasm) (VALtex)
   L-Valine [extracellular space] ⇌ L-Valine [periplasm]
   Genes: WP_092152495.1 or WP_092154096.1

62. Zinc (Zn+2) transport via diffusion (extracellular to periplasm) (Zn2tex)
   Zinc [extracellular space] ⇌ Zinc [periplasm]
   Genes: WP_092152495.1 or WP_092154096.1